One subsystem of SRR9206068.asm1 (Gibbons-Lab/2021_microbiome_course_data), a genome-scale metabolic model of an organism or community that the file does not name: 17 reactions and 12 genes.
The model file names no subsystems; reactions are grouped by the subsystem or pathway that their identifiers have in BiGG, VMH, KEGG or MetaCyc, so a group may be only a fragment of its pathway.

1. Tetrahydrodipicolinate acetyltransferase, EC 2.3.1.-, 2.3.1.89
   Acetyl-CoA + H2O + 2,3,4,5-Tetrahydrodipicolinate ⇌ N Acetyl L 2 amino 6 oxopimelate + CoA  (cytosol)
   Genes: k141_56_26

2. Acetyl L L diaminopimelate aminotransferase
   N Acetyl L 2 amino 6 oxopimelate + L-Glutamate → N6 Acetyl LL 2 6 diaminopimelate + 2-Oxoglutarate  (cytosol)
   Genes: k141_27_274

3. N6 acetyl LL 2 6 diaminoheptanedioate amidohydrolase
   N6 Acetyl LL 2 6 diaminopimelate + H2O ⇌ LL-2,6-Diaminoheptanedioate + Acetate  (cytosol)

4. Histidinol phosphate transaminase, EC 2.6.1.9
   L-Glutamate + 3-(Imidazol-4-yl)-2-oxopropyl phosphate ⇌ 2-Oxoglutarate + L-Histidinol phosphate  (cytosol)
   Genes: k141_15_264

5. Dihydroxy acid dehydratase  2 3 dihydroxy 3 methylpentanoate
   (R)-2,3-Dihydroxy-3-methylpentanoate → R 2 Oxo 3 methylpentanoate + H2O  (cytosol)
   Genes: k141_40_296

6. Isoleucine dehydrogenase, EC 1.4.1.20, 1.4.1.9
   H2O + L-Isoleucine + NAD+ ⇌ R 2 Oxo 3 methylpentanoate + H+ + NADH + Ammonium  (cytosol)

7. 3 hydroxyisobutyrate dehydrogenase
   3-Hydroxy-2-methylpropanoate + NAD+ → 2-Methyl-3-oxopropanoate + H+ + NADH  (cytosol)

8. Imidazole glycerol 3 phosphate synthase, EC 2.4.2.-, 4.1.3.-
   L-Glutamine + 5-[(5-phospho-1-deoxyribulos-1-ylamino)methylideneamino]-1-(5-phosphoribosyl)imidazole-4-carboxamide → 5-Amino-1-(5-Phospho-D-ribosyl)imidazole-4-carboxamide + D-erythro-1-(Imidazol-4-yl)glycerol 3-phosphate + L-Glutamate + H+  (cytosol)
   Genes: k141_15_131 or (k141_15_131 and k141_15_133)

9. Imidazolonepropionase, EC 3.5.2.7
   4-Imidazolone-5-propanoate + H2O → N-Formimidoyl-L-glutamate  (cytosol)
   Genes: k141_35_85

10. L methionine S oxide reductase  trdrd, EC 1.8.4.13, 1.8.4.14
   L Methionine S oxide + Reduced thioredoxin → H2O + L-Methionine + Oxidized thioredoxin  (cytosol)
   Genes: k141_40_124

11. L methionine R oxide  H2O2
   Hydrogen peroxide + L-Methionine → H2O + L methionine R oxide  (cytosol)
   Genes: k141_40_124

12. L methionine R oxide reductase  trdrd
   L methionine R oxide + Reduced thioredoxin → H2O + L-Methionine + Oxidized thioredoxin  (cytosol)
   Genes: k141_40_124

13. Phosphoribosyl AMP cyclohydrolase, EC 3.5.4.19
   H2O + 1-(5-Phosphoribosyl)-AMP → 1-(5-Phosphoribosyl)-5-[(5-phosphoribosylamino)methylideneamino]imidazole-4-carboxamide  (cytosol)
   Genes: k141_15_130

14. 5 deoxyribos 5 ylhomocysteinase, EC 4.4.1.21
   H2O + S-Ribosyl-L-homocysteine → L-Homocysteine + D-Ribose  (cytosol)

15. O succinylhomoserine lyase  methanethiol, EC 4.2.99.9
   Methanethiol + O-Succinyl-L-homoserine → H+ + L-Methionine + Succinate  (cytosol)
   Genes: k141_40_100

16. Tryptophanase  L cysteine, EC 4.4.1.1, 4.4.1.28, 4.4.1.8
   L-Cysteine + H2O → Hydrogen sulfide + Ammonium + Pyruvate  (cytosol)
   Genes: k141_22_21

17. 2 keto 4 methylthiobutyrate transamination
   2-keto-4-methylthiobutyrate + L-Aspartate → L-Methionine + Oxaloacetate  (cytosol)
   Genes: k141_55_15

Subsystem: Amino acids and related molecules